One subsystem of blankName (saracardoso/Metabolic_Models), a genome-scale metabolic model of Homo sapiens: 37 reactions and 37 genes.

- 1-pyrroline-5-carboxylate + 2 H2O + NAD+ -> glutamate + H+ + NADH in the mitochondria. MAR03822 (EC 1.5.1.12), encoded by ALDH4A1. Closed in the default model.
- AKG + 2 H+ + NADPH + NH3 <-> glutamate + H2O + NADP+ in the mitochondria. MAR03804 (EC 1.4.1.3), encoded by GLUD1 or GLUD2. PMID 11254391, 3377777.
- AKG + aspartate <-> glutamate + OAA in the mitochondria. MAR03827 (EC 2.6.1.1), encoded by GOT2. PMID 3207426, 7499788, 7719646.
- AKG + alanine <-> glutamate + pyruvate in the mitochondria. MAR04109 (EC 2.6.1.2), encoded by GPT2. PMID 15663181, 2088925, 454616.
- 4-aminobutyrate + AKG <-> glutamate + succinate semialdehyde in the mitochondria. MAR04693 (EC 2.6.1.19), encoded by ABAT.
- H2O + NADP+ + succinate semialdehyde -> 2 H+ + NADPH + succinate in the mitochondria. MAR04287 (EC 1.2.1.16), encoded by LDHA. PMID 4066712, 7814412.
- H2O + NAD+ + succinate semialdehyde -> 2 H+ + NADH + succinate in the mitochondria. MAR04285 (EC 1.2.1.24, 1.2.1.16), encoded by ALDH5A1 or KIAA0319. PMID 3190233, 656447, 7616245, 7814412. Closed in the default model.
- H+ + NADH + succinate semialdehyde -> NAD+ + 4-Hydroxy-Butyrate in the mitochondria. Formation of 4-Hydroxy-Butyrate (EC 2.3.1.9), no gene assigned. PMID 9553943, 3126356.
- glutamine + pyruvate -> 2-oxoglutaramate + alanine in the mitochondria. MAR04197 (EC 2.6.1.15, 2.6.1.63), encoded by AADAT or KYAT3. PMID 12850267, 1296212, 3003500, 4762917, 4797019, 4822504, 5059882. Closed in the default model.
- 2-oxoglutaramate + H2O -> AKG + H+ + NH3 in the mitochondria. MAR04115 (EC 3.5.1.3), encoded by NIT2. PMID 3003502, 319948, 4436326, 5114531, 894284. Closed in the default model.
- AKG + 2 H+ + NADH + NH3 -> glutamate + H2O + NAD+ in the mitochondria. MAR03802 (EC 1.4.1.3), encoded by GLUD1 or GLUD2. PMID 11254391, 3377777. Closed in the default model.
- 3-sulfinoalanine + AKG + H+ -> 3-sulfinylpyruvic acid + glutamate in the mitochondria. MAR03865 (EC 2.6.1.1, 2.6.1.7), encoded by GOT2.
- AKG + tyrosine -> 4-hydroxyphenylpyruvate + glutamate in the mitochondria. MAR06780 (EC 2.6.1.5, 2.6.1.57, 2.6.1.1), encoded by GOT2 or TAT. Closed in the default model.
- asparagine + H2O -> aspartate + H+ + NH3 in the mitochondria. MAR03862 (EC 3.4.19.5), encoded by ASRGL1 or ASPG. Closed in the default model.
- acetyl-CoA + aspartate -> CoA + H+ + N-acetyl-L-aspartate in the mitochondria. MAR08626, encoded by ASPNAT. Closed in the default model.
- GSSG + H+ + NADPH -> 2 GSH + NADP+ in the mitochondria. MAR03870 (EC 1.8.1.7), encoded by GSR. PMID 10708558, 10781871, 1154381, 12821209, 237922, 3003504, 31912, 4380255, 6170346, 8981046, 9621574. Closed in the default model.
- 2 ATP + CO2 + H2O + NH3 -> 2 ADP + carbamoyl-phosphate + 2 H+ + Pi in the mitochondria. MAR03873 (EC 6.3.4.16), encoded by CPS1. PMID 15897806, 175068, 2893372, 3886433, 4347313, 7248316. Closed in the default model.
- 2 ATP + HCO3- + NH3 -> 2 ADP + carbamoyl-phosphate + H+ + Pi in the mitochondria. MAR08654 (EC 6.3.4.16), encoded by CPS1. Closed in the default model.
- glutamine + H2O -> glutamate + H+ + NH3 in the mitochondria. MAR03892 (EC 3.5.1.2, 3.5.1.38), encoded by GLS. PMID 11015561, 11130979, 17267261, 6704422.
- GSSG + H+ + NADPH -> 2 GSH + NADP+ in the cytosol. MAR04118 (EC 1.8.1.7), encoded by GSR. PMID 10708558, 10781871, 1154381, 12821209, 237922, 3003504, 31912, 4380255, 6170346, 8981046, 9621574. Closed in the default model.
- H2O + N-acetyl-L-asparagine -> acetate + asparagine in the cytosol. MAR06969 (EC 3.5.1.15), encoded by ASPA or ACY3. PMID 10837925, 8252036. Closed in the default model.
- asparagine + H2O -> aspartate + H+ + NH3 in the cytosol. MAR04172 (EC 3.5.1.1, 3.5.1.38), encoded by ASRGL1 or ASPG. PMID 4311065, 4894450. Closed in the default model.
- aspartate + ATP + citrulline -> AMP + argininosuccinate + H+ + PPi in the cytosol. MAR03811 (EC 6.3.4.5), encoded by ASS1. PMID 12055339, 518841, 6194510, 650761, 652976, 7776957. Closed in the default model.
- arginine + fumarate <-> argininosuccinate in the cytosol. MAR03813 (EC 4.3.2.1), encoded by ASL or CRCP. PMID 11092456, 12055339.
- AKG + aspartate <-> glutamate + OAA in the cytosol. MAR03829 (EC 2.6.1.1), encoded by GOT1 or GOT1L1. PMID 3207426, 7499788, 7719646.
- ATP + glutamate + NH3 -> ADP + glutamine + Pi in the cytosol. MAR03890 (EC 6.3.1.2), encoded by GLUL or LGSN. PMID 11080211, 1356223, 14583610, 16213501, 7595668, 8838581, 9053810. Closed in the default model.
- glutamine + H2O -> glutamate + H+ + NH3 in the cytosol. MAR09802 (EC 3.5.1.2, 3.5.1.38), encoded by GLS2. PMID 11015561, 11130979, 17267261, 6704422. Closed in the default model.
- glutamate + H+ -> 4-aminobutyrate + CO2 in the cytosol. MAR04690 (EC 4.1.1.15), encoded by GAD1 or GAD2. Closed in the default model.
- (S)-2-aminobutanoate + AKG <-> 2-oxobutyrate + glutamate in the cytosol. MAR06970 (EC 2.6.1.2), encoded by GPT. PMID 6820415.
- aspartate + ATP + glutamine + H2O -> AMP + asparagine + glutamate + H+ + PPi in the cytosol. MAR03903 (EC 6.3.5.4), encoded by ASNS. PMID 4216348. Closed in the default model.
- glutamine + pyruvate -> 2-oxoglutaramate + alanine in the cytosol. MAR04196 (EC 2.6.1.15, 2.6.1.63), encoded by KYAT1. PMID 12850267, 1296212, 3003500, 4762917, 4797019, 4822504, 5059882. Closed in the default model.
- 2-oxoglutaramate + H2O -> AKG + H+ + NH3 in the cytosol. MAR04114 (EC 3.5.1.3), encoded by NIT2. PMID 3003502, 319948, 4436326, 5114531, 894284. Closed in the default model.
- AKG + alanine -> glutamate + pyruvate in the cytosol. MAR03899 (EC 2.6.1.2), encoded by GPT. PMID 15663181, 2088925, 454616. Closed in the default model.
- D-alanine <-> alanine in the cytosol. MAR07642, encoded by PLPBP.
- aspartate -> fumarate + H+ + NH3 in the cytosol. MAR03831 (EC 4.3.1.1), encoded by FH.
- D-aspartate + H2O + O2 -> H+ + H2O2 + NH3 + OAA in the peroxisome. MAR07641 (EC 1.4.3.1), encoded by DDO.
- H2O + N-acetyl-L-aspartate -> acetate + aspartate in the cytosol. MAR08628 (EC 3.5.1.15), encoded by ASPA or ACY3. Closed in the default model.

Genes: GLUD1, GLUD2, ASS1, ASL, CRCP, ALDH4A1, GOT2, GOT1, GOT1L1, FH, ASRGL1, ASPG, GSR, CPS1, GLUL, LGSN, GLS, GLS2, GPT, ASNS, GPT2, NIT2, KYAT1, AADAT, KYAT3, LDHA, GAD1, GAD2, ABAT, TAT, ASPA, ACY3, DDO, PLPBP, ASPNAT, ALDH5A1, KIAA0319

Subsystem: Alanine, aspartate and glutamate metabolism